Alanine, aspartate and glutamate metabolism in Sebaldella termitidis (strain ATCC 33386 / NCTC 11300)
Subsystem of Path2Models BMID000000141070, a genome-scale metabolic model of Sebaldella termitidis (strain ATCC 33386 / NCTC 11300). It holds 23 reactions and 46 genes.
The model assigns no subsystems; reactions are grouped by the KEGG pathway of their KEGG reaction, so a group may be only a fragment of its pathway. Arrows are two-way because the pipeline did not curate directions.

1. 5-phosphoribosylamine:diphosphate phospho-alpha-D-ribosyltransferase (glutamate-amidating) (MNXR55597_i), EC 2.4.2.14
   H2O + L-glutamine zwitterion + 5-phosphoribosyl diphosphate <-> diphosphate(3-) + 5-phosphonato-D-ribosylaminium(1-) + L-glutamate  (intracellular)
   Genes: Sterm_2109 or MetaCyc_GHLD_2119_MONOMER
   KEGG R01072

2. hydrogen-carbonate:L-glutamine amido-ligase (ADP-forming, carbamate-phosphorylating) (MNXR33037_i), EC 6.3.5.5
   H2O + 2 ATP + L-glutamine zwitterion + bicarbonate <-> 2 H(+) + carbamoyl phosphate(2-) + 2 ADP + L-glutamate + phosphate  (intracellular)
   Genes: Sterm_2669 or Sterm_2670 or MetaCyc_GHLD_2681_MONOMER or MetaCyc_GHLD_2682_MONOMER
   KEGG R00575

3. carbamoyl-phosphate:L-aspartate carbamoyltransferase (MNXR856_i), EC 2.1.3.2
   H(+) + N-carbamoyl-L-aspartate(2-) + phosphate <-> carbamoyl phosphate(2-) + L-aspartate(1-)  (intracellular)
   Genes: Sterm_2667 or Sterm_2668 or MetaCyc_GHLD_2679_MONOMER or MetaCyc_GHLD_2680_MONOMER
   KEGG R01397

4. IMP:L-aspartate ligase (GDP-forming) (MNXR54990_i), EC 6.3.4.4
   H(+) + IMP(2-) + L-aspartate(1-) + GTP <-> 2 H(+) + GDP(2-) + N(6)-(1,2-dicarboxylatoethyl)-AMP(4-) + phosphate  (intracellular)
   Genes: Sterm_2149 or MetaCyc_GHLD_2159_MONOMER
   KEGG R01135

5. N6-(1,2-dicarboxyethyl)AMP AMP-lyase (fumarate-forming) (MNXR514_i), EC 4.3.2.2
   AMP + fumarate(2-) <-> N(6)-(1,2-dicarboxylatoethyl)-AMP(4-)  (intracellular)
   Genes: Sterm_2150 or MetaCyc_GHLD_2160_MONOMER
   KEGG R01083

6. L-aspartate:ammonia ligase (AMP-forming) (MNXR844_i), EC 6.3.1.1, 6.3.5.4
   H(+) + diphosphate(3-) + AMP + L-asparagine zwitterion <-> NH4(+) + ATP + L-aspartate(1-)  (intracellular)
   Genes: Sterm_1588 or Sterm_0374 or MetaCyc_GHLD_380_MONOMER or MetaCyc_GHLD_1598_MONOMER
   KEGG R00483

7. L-aspartate:L-glutamine amido-ligase (AMP-forming) (MNXR33036_i), EC 6.3.5.4
   H2O + ATP + L-glutamine zwitterion + L-aspartate(1-) <-> H(+) + diphosphate(3-) + AMP + L-asparagine zwitterion + L-glutamate  (intracellular)
   Genes: Sterm_0374 or Sterm_1588 or Sterm_0257 or Sterm_0793 or Sterm_2339 or Sterm_2340 or MetaCyc_GHLD_380_MONOMER
   KEGG R00578

8. L-Asparagine amidohydrolase (MNXR842_i), EC 3.5.1.1, 3.5.1.38, 3.5.5.4
   NH4(+) + L-aspartate(1-) <-> L-asparagine zwitterion + H2O  (intracellular)
   Genes: Sterm_0374 or Sterm_1588
   KEGG R00485

9. L-Aspartate:2-oxoglutarate aminotransferase (MNXR32641_i), EC 2.6.1.1
   oxaloacetate + L-glutamate <-> 2-oxoglutarate + L-aspartate(1-)  (intracellular)
   Genes: Sterm_2238 or Sterm_3378
   KEGG R00355

10. L-Glutamate:NADP+ oxidoreductase (transaminating) (MNXR31609_i), EC 1.4.1.13
   H(+) + 2-oxoglutarate + L-glutamine zwitterion + NADPH <-> NADP(+) + 2 L-glutamate  (intracellular)
   Genes: Sterm_0257 or Sterm_0793 or Sterm_2339 or Sterm_2340 or Sterm_0271 or Sterm_2238 or Sterm_3378 or Sterm_0374 or MetaCyc_GHLD_800_MONOMER or MetaCyc_GHLD_2349_MONOMER
   KEGG R00114

11. L-glutamate:NAD+ oxidoreductase (transaminating) (MNXR31608_i), EC 1.4.1.14
   H(+) + NADH(2-) + 2-oxoglutarate + L-glutamine zwitterion <-> NAD(+) + 2 L-glutamate  (intracellular)
   Genes: Sterm_0257 or Sterm_0793 or Sterm_2339 or Sterm_2340 or Sterm_0271 or Sterm_2238 or Sterm_3378 or Sterm_0374 or MetaCyc_GHLD_800_MONOMER or MetaCyc_GHLD_2349_MONOMER
   KEGG R00093

12. L-Glutamate:NADP+ oxidoreductase (deaminating) (MNXR33333_i), EC 1.4.1.13, 1.4.1.2, 1.4.1.3, 1.4.1.4
   H2O + NADP(+) + L-glutamate <-> H(+) + NH4(+) + 2-oxoglutarate + NADPH  (intracellular)
   Genes: Sterm_0271 or Sterm_0257 or Sterm_0793 or Sterm_2238 or Sterm_2339 or Sterm_2340 or Sterm_3378 or MetaCyc_GHLD_800_MONOMER or MetaCyc_GHLD_2349_MONOMER
   KEGG R00248

13. 4-aminobutanoate:2-oxoglutarate aminotransferase (MNXR30569_i), EC 2.6.1.19
   4-oxobutanoate + L-glutamate <-> 4-aminobutanoate + 2-oxoglutarate  (intracellular)
   Genes: Sterm_3420
   KEGG R01648

14. 4-aminobutyrate transaminase (pyruvate dependent) (MNXR22781_i), EC 2.6.1.-, 2.6.1.96
   4-oxobutanoate + L-alanine zwitterion <-> 4-aminobutanoate + pyruvate  (intracellular)
   Genes: Sterm_3420
   KEGG R10178

15. L-Alanine:2-oxoglutarate aminotransferase (MNXR32635_i), EC 2.6.1.2
   pyruvate + L-glutamate <-> 2-oxoglutarate + L-alanine zwitterion  (intracellular)
   Genes: Sterm_2238 or Sterm_3378
   KEGG R00258

16. L-glutamate:NAD+ oxidoreductase (deaminating) (MNXR32818_i), EC 1.4.1.2, 1.4.1.3, 1.4.1.4
   H2O + NAD(+) + L-glutamate <-> H(+) + NADH(2-) + NH4(+) + 2-oxoglutarate  (intracellular)
   Genes: Sterm_0271 or Sterm_0257 or Sterm_0793 or Sterm_2238 or Sterm_2339 or Sterm_2340 or Sterm_3378 or MetaCyc_GHLD_277_MONOMER
   KEGG R00243

17. L-Glutamate:ammonia ligase (ADP-forming) (MNXR32767_i), EC 6.3.1.2
   H(+) + L-glutamine zwitterion + ADP + phosphate <-> NH4(+) + ATP + L-glutamate  (intracellular)
   Genes: Sterm_2341 or MetaCyc_GHLD_2351_MONOMER
   KEGG R00253

18. L-glutamine:D-fructose-6-phosphate isomerase (deaminating) (MNXR37162_i), EC 2.6.1.16
   L-glutamine zwitterion + beta-D-fructofuranose 6-phosphate(2-) <-> 2-ammonio-2-deoxy-D-glucopyranose 6-phosphate(1-) + L-glutamate  (intracellular)
   Genes: Sterm_1546 or Sterm_2135 or Sterm_2158 or Sterm_3702 or MetaCyc_GHLD_1556_MONOMER
   KEGG R00768

19. L-Glutamine amidohydrolase (MNXR32746_i), EC 1.4.1.13, 1.4.7.1, 3.5.1.2, 3.5.1.38, 4.3.3.6, 6.3.5.4, 6.3.5.5
   H2O + L-glutamine zwitterion <-> NH4(+) + L-glutamate  (intracellular)
   Genes: Sterm_2341 or MetaCyc_GHLD_800_MONOMER or MetaCyc_GHLD_2349_MONOMER or MetaCyc_GHLD_2681_MONOMER or MetaCyc_GHLD_2682_MONOMER or MetaCyc_GHLD_380_MONOMER or MetaCyc_GHLD_2350_MONOMER
   KEGG R00256

20. Carbon-dioxide:ammonia ligase (ADP-forming,carbamate-phosphorylating) (MNXR6370_i), EC 6.3.4.16
   3 H(+) + carbamoyl phosphate(2-) + 2 ADP + phosphate <-> CO(2) + NH4(+) + H2O + 2 ATP  (intracellular)
   Genes: Sterm_0787 or Sterm_1665 or Sterm_3444 or MetaCyc_GHLD_2681_MONOMER or MetaCyc_GHLD_2682_MONOMER
   KEGG R00149

21. aspartate racemase (MNXR6487_i), EC 5.1.1.13
   D-aspartate(1-) <-> L-aspartate(1-)  (intracellular)
   Genes: Sterm_4003 or MetaCyc_GHLD_4053_MONOMER
   KEGG R00491

22. L-Citrulline:L-aspartate ligase (AMP-forming) (MNXR783_i), EC 6.3.4.5
   H(+) + diphosphate(3-) + AMP + (N(omega)-L-arginino)succinate(1-) <-> L-citrulline zwitterion + ATP + L-aspartate(1-)  (intracellular)
   Genes: Sterm_2270 or MetaCyc_GHLD_2280_MONOMER
   KEGG R01954

23. 2-(Nomega-L-arginino)succinate arginine-lyase (fumarate-forming) (MNXR782_i), EC 4.3.2.1
   L-argininium(1+) + fumarate(2-) <-> (N(omega)-L-arginino)succinate(1-)  (intracellular)
   Genes: Sterm_2269 or MetaCyc_GHLD_2279_MONOMER
   KEGG R01086